One subsystem of SRR9220114.asm1 (Gibbons-Lab/2021_microbiome_course_data), a genome-scale metabolic model of an organism or community that the file does not name: 17 reactions and 21 genes.
The model file names no subsystems; reactions are grouped by the subsystem or pathway that their identifiers have in BiGG, VMH, KEGG or MetaCyc, so a group may be only a fragment of its pathway.

1. Alkaline phosphatase  Dihydroneopterin, EC 3.1.3.1
   2-Amino-4-hydroxy-6-(erythro-1,2,3-trihydroxypropyl)dihydropteridine triphosphate + 3 H2O -> Dihydroneopterin + 2 H+ + 3 Phosphate  (cytosol)
   Genes: k141_229_12 or k141_291_35
   KEGG R04620; MetaNetX MNXR139295

2. Folate reductase, EC 1.5.1.3
   Folate + Nicotinamide adenine dinucleotide phosphate - reduced + H+ -> 7,8-Dihydrofolate + Nicotinamide adenine dinucleotide phosphate  (cytosol)
   Genes: k141_342_63
   Rhea 31103, 31104; KEGG R02236; MetaNetX MNXR97400

3. Glycolaldehyde dehydrogenase, EC 1.2.1.21
   Glycolaldehyde + H2O + Nicotinamide adenine dinucleotide -> Glycolate + 2 H+ + Nicotinamide adenine dinucleotide - reduced  (cytosol)
   Genes: k141_153_12 or k141_1_33 or k141_1_9 or k141_290_13 or k141_314_51
   Rhea 20001, 20002; KEGG R01333; MetaNetX MNXR100060

4. 2-amino-4-hydroxy-6-hydroxymethyldihydropteridine diphosphokinase
   2 Amino 4 hydroxy 6 hydroxymethyl 7 8 dihydropteridine + ATP -> 2 Amino 4 hydroxy 6 hydroxymethyl 7 8 dihydropteridine diphosphate + AMP + H+  (cytosol)
   Genes: k141_37_9 or k141_91_46
   MetaNetX MNXR138523

5. Dihydropteroate synthase, EC 2.5.1.15
   2 Amino 4 hydroxy 6 hydroxymethyl 7 8 dihydropteridine diphosphate + 4-Aminobenzoate -> Dihydropteroate + Diphosphate  (cytosol)
   Genes: k141_91_46
   MetaNetX MNXR143108

6. Aminomethyltransferase, EC 2.1.2.10
   5-Formyltetrahydrofolate + H+ -> H2O + 5,10-Methenyltetrahydrofolate  (cytosol)
   Genes: k141_145_15 or k141_145_21
   Rhea 34767, 34768; KEGG R02300; MetaNetX MNXR99614

7. Methenyltetrahydrofolate cyclohydrolase, EC 1.5.1.15, 3.5.4.9
   H2O + 5,10-Methenyltetrahydrofolate <-> 10-Formyltetrahydrofolate + H+  (cytosol)
   Genes: k141_139_4
   Rhea 23700, 23701; KEGG R01655; MetaNetX MNXR101748

8. Formyltetrahydrofolate deformylase, EC 3.5.1.10
   10-Formyltetrahydrofolate + H2O -> Formate + H+ + 5,6,7,8-Tetrahydrofolate  (cytosol)
   Genes: k141_69_7
   Rhea 19833, 19834; KEGG R00944; MetaNetX MNXR99669

9. Formate-tetrahydrofolate ligase, EC 6.3.4.3
   ATP + Formate + 5,6,7,8-Tetrahydrofolate -> 10-Formyltetrahydrofolate + ADP + Phosphate  (cytosol)
   Genes: k141_139_4
   Rhea 20221, 20222; KEGG R00943; MetaNetX MNXR99672

10. Glycine Cleavage System, EC 1.4.4.2, 1.8.1.4, 2.1.2.10
   Glycine + Nicotinamide adenine dinucleotide + 5,6,7,8-Tetrahydrofolate -> CO2 + 5,10-Methylenetetrahydrofolate + Nicotinamide adenine dinucleotide - reduced + Ammonium  (cytosol)
   Genes: k141_145_22 or (k141_145_21 and k141_145_22 and k141_145_23 and k141_303_21)
   Rhea 27758, 27759; KEGG R01221; MetaNetX MNXR100330

11. Methylenetetrahydrofolate dehydrogenase (NADP), EC 1.5.1.5
   5,10-Methylenetetrahydrofolate + Nicotinamide adenine dinucleotide phosphate <-> 5,10-Methenyltetrahydrofolate + Nicotinamide adenine dinucleotide phosphate - reduced  (cytosol)
   Genes: k141_139_4
   Rhea 22812, 22813; KEGG R01220; MetaNetX MNXR101749

12. Methenyltetrahydrofolate cyclohydrolase, EC 1.5.1.15, 3.5.4.9
   H2O + 5,10-Methenyltetrahydrofolate -> 10-Formyltetrahydrofolate + H+  (cytosol)
   Genes: k141_139_4
   Rhea 23700, 23701; KEGG R01655; MetaNetX MNXR101748

13. Tetrahydrofolate aminomethyltransferase, EC 2.1.2.10
   H2O + 5,10-Methenyltetrahydrofolate -> 5-Formyltetrahydrofolate + H+  (cytosol)
   Genes: k141_321_32
   Rhea 34767, 34768; KEGG R02300; MetaNetX MNXR99614

14. 5 formethyltetrahydrofolate cyclo ligase, EC 6.3.3.2
   5-Formyltetrahydrofolate + ATP -> ADP + 5,10-Methenyltetrahydrofolate + Phosphate  (cytosol)
   Genes: k141_145_15
   Rhea 10488, 10489; KEGG R02301; MetaNetX MNXR99668

15. Methylenetetrahydrofolate dehydrogenase  NAD, EC 1.5.1.15
   5,10-Methylenetetrahydrofolate + Nicotinamide adenine dinucleotide -> 5,10-Methenyltetrahydrofolate + Nicotinamide adenine dinucleotide - reduced  (cytosol)
   Genes: k141_103_1 or k141_139_4
   Rhea 22892, 22893; KEGG R01218; MetaNetX MNXR101750

16. 5,10-methylenetetrahydrofolate reductase (NADH), EC 1.5.1.20
   2 H+ + 5,10-Methylenetetrahydrofolate + Nicotinamide adenine dinucleotide - reduced -> 5-Methyltetrahydrofolate + Nicotinamide adenine dinucleotide  (cytosol)
   Genes: k141_4_47
   Rhea 19821, 19822; KEGG R07168; MetaNetX MNXR101751

17. 5 10 methylenetetrahydrofolatereductase  NADPH, EC 1.5.1.20
   2 H+ + 5,10-Methylenetetrahydrofolate + Nicotinamide adenine dinucleotide phosphate - reduced -> 5-Methyltetrahydrofolate + Nicotinamide adenine dinucleotide phosphate  (cytosol)
   Genes: k141_103_10 or k141_4_47
   Rhea 19817, 19818; KEGG R01224; MetaNetX MNXR101752

Genes: k141_229_12, k141_291_35, k141_91_46, k141_342_63, k141_145_15, k141_145_21, k141_69_7, k141_139_4, k141_153_12, k141_1_33, k141_1_9, k141_290_13, k141_314_51, k141_145_22, k141_145_23, k141_303_21, k141_37_9, k141_103_1, k141_4_47, k141_103_10, k141_321_32

Subsystem: Folate Metabolism